Naphthalene degradation in Corynebacterium pseudotuberculosis 267
Subsystem of Path2Models BMID000000142514, a genome-scale metabolic model of Corynebacterium pseudotuberculosis 267. It holds 2 reactions and 1 gene.
The model assigns no subsystems; reactions are grouped by the KEGG pathway of their KEGG reaction, so a group may be only a fragment of its pathway. Arrows are two-way because the pipeline did not curate directions.

1. 1-hydroxymethylnaphthalene:NAD+ oxidoreductase (MNXR16994_i), EC 1.1.1.1
   H(+) + NADH(2-) + 1-naphthaldehyde <=> (1-naphthyl)methanol + NAD(+)  (intracellular)
   Genes: Cp267_1963
   KEGG R06917

2. (2-naphthyl)methanol:NAD+ oxidoreductase (MNXR12173_i), EC 1.1.1.1, 1.1.1.90
   H(+) + NADH(2-) + 2-naphthaldehyde <=> (2-naphthyl)methanol + NAD(+)  (intracellular)
   Genes: Cp267_1963
   KEGG R06927